One subsystem of AGORA2 Enterobacter timonensis DSM 101775, a genome-scale metabolic model of Enterobacter timonensis DSM 101775, version 2.01: 12 reactions and 9 genes.

- 3-methyl-2-oxobutanoate + Water + 5,10-Methylenetetrahydrofolate => 2-Dehydropantoate + 5,6,7,8-Tetrahydrofolate in the cytosol. 3-methyl-2-oxobutanoate hydroxymethyltransferase (EC 2.1.2.11), encoded by BN3796_RS09055.
- 2-Dehydropantoate + proton + Nicotinamide adenine dinucleotide phosphate - reduced <=> Nicotinamide adenine dinucleotide phosphate + (R)-Pantoate in the cytosol. 2 dehydropantoate 2 reductase (EC 1.1.1.169), encoded by BN3796_RS10000.
- beta-alanine + ATP + (R)-Pantoate => AMP + proton + (R)-Pantothenate + Diphosphate in the cytosol. pantothenate synthase (EC 6.3.2.1), encoded by BN3796_RS09050.
- ATP + (R)-Pantothenate => D-4-Phosphopantothenate + ADP + proton in the cytosol. Pantothenate Kinase (EC 2.7.1.33), encoded by BN3796_RS02150.
- D-4-Phosphopantothenate + ATP + L-cysteine => N-((R)-4-Phosphopantothenoyl)-L-cysteine + AMP + proton + Diphosphate in the cytosol. Phosphopantothenate-Cysteine Ligase (EC 6.3.2.-, 6.3.2.5), encoded by BN3796_RS01720.
- N-((R)-4-Phosphopantothenoyl)-L-cysteine + proton => Carbon dioxide + Pantetheine 4-phosphate in the cytosol. Phosphopantothenoylcysteine Decarboxylase (EC 4.1.1.36), encoded by BN3796_RS01720.
- ATP + proton + Pantetheine 4-phosphate => Dephospho-CoA + Diphosphate in the cytosol. Phosphopantetheine Adenylyltransferase (Ec 2.7.7.3), encoded by BN3796_RS01745.
- ATP + Dephospho-CoA => ADP + Coenzyme A + proton in the cytosol. Dephospho Coenzyme A Kinase (EC 2.7.1.24), encoded by BN3796_RS08830.
- ATP + pantetheine <=> ADP + proton + Pantetheine 4-phosphate in the cytosol. ATP:Pantothenate 4-Phosphotransferase (EC 2.7.1.33), encoded by BN3796_RS02150.
- D-4-Phosphopantothenate + CTP + L-cysteine => N-((R)-4-Phosphopantothenoyl)-L-cysteine + CMP + proton + Diphosphate in the cytosol. (R)-4-Phosphopantothenate:L-Cysteine Ligase Ec:6.3.2.5, encoded by BN3796_RS01720.
- apoprotein + Coenzyme A => acyl carrier protein + proton + adenosine 3,5-bismonophosphate(4-) in the cytosol. acyl-carrier protein synthase (EC 2.7.8.7), encoded by BN3796_RS19560.
- acyl carrier protein + Water => apoprotein + proton + Pantetheine 4-phosphate in the cytosol. [acyl-carrier-protein] phosphodiesterase (EC 3.1.4.14), encoded by BN3796_RS09890.

Genes: BN3796_RS19560, BN3796_RS09890, BN3796_RS08830, BN3796_RS10000, BN3796_RS09055, BN3796_RS09050, BN3796_RS02150, BN3796_RS01720, BN3796_RS01745

Subsystem: CoA synthesis